One subsystem of filtered-Reactions.tbl (DriesClose/Validation-PaRMMoSaHN), a genome-scale metabolic model of an organism or community that the file does not name: 3 reactions and 4 genes.

1. Acetyl-CoA carbon-dioxide ligase, EC 2.1.3.15
   Acetyl-CoA + carboxybiotin → Malonyl-CoA + BIOT  (cytosol)
   Genes: KDHFCO_09220 and KDHFCO_09225

2. biotin-carboxyl-carrier-protein:carbon-dioxide ligase (ADP-forming), EC 6.3.4.14
   ATP + H2CO3 + Holo-[carboxylase] → Phosphate + H+ + ADP + Carboxybiotin-carboxyl-carrier protein  (cytosol)
   Genes: KDHFCO_03370 or KDHFCO_09230

3. Acetyl-CoA:carbon-dioxide ligase (ADP-forming), EC 2.1.3.15
   Acetyl-CoA + Carboxybiotin-carboxyl-carrier protein → Malonyl-CoA + Holo-[carboxylase]  (cytosol)
   Genes: KDHFCO_09220 and KDHFCO_09225

Genes: KDHFCO_09220, KDHFCO_09225, KDHFCO_03370, KDHFCO_09230

Subsystem: 3-hydroxypropanoate cycle